AGORA2 Salmonella enterica subsp enterica serovar Montevideo str SARB31: Plant polysaccharide degradation
Organism: Salmonella enterica subsp enterica serovar Montevideo str SARB31
6 reactions and 4 genes.

- Apigenin 7-O-beta-D-glucoside + UDP-apiose ⇌ Apigenin 7-O-[beta-D-apiosyl-(1->2)-beta-D-glucoside] + H+ + UDP in the cytosol. UDP-apiose:apigenin 7-O-beta-D-glucoside 2-O-beta-D-apiofuranosyltransferase, encoded by SEEM031_RS44115.
- Arabinotriose + 2 H2O → 3 L-arabinose in the periplasm. arabinotriose arabinosidase, periplasmatic, no gene assigned.
- L-arabinose + ATP ⇌ ADP + beta-L-Arabinose 1-phosphate in the cytosol. ATP:L-arabinose 1-phosphotransferase, encoded by WP_000143975.1 or SEEM031_RS29090.
- H2O + Melibiose → D-Galactose + D-glucose in the cytosol. a-galactosidase (melibiose) (EC 3.2.1.22), encoded by SEEM031_RS32465.
- H2O + Stachyose ⇌ D-Galactose + Raffinose in the cytosol. a-galactosidase (stachyose) (EC 3.2.1.22), encoded by SEEM031_RS32465.
- H2O + Raffinose → D-Galactose + Sucrose in the cytosol. Raffinose galactohydrolase (EC 3.2.1.22), encoded by SEEM031_RS32465.

Genes: SEEM031_RS44115, WP_000143975.1, SEEM031_RS29090, SEEM031_RS32465